# Metabolic pathways - Desulfovibrio piger (part 3 of 3)
KEGG pathway dpg01100
Organism: Desulfovibrio piger (Prokaryotes > Bacteria > Thermodesulfobacteriota > Desulfovibrio)
The steps and any description are KEGG's general ones. This genome's genes are matched to them by orthology.
Only part of this genome's gene assignments is listed here.

## Further reactions
- Hexadecanoic acid <=> Palmitoyl-CoA. ATP + Hexadecanoic acid + CoA <=> AMP + Palmitoyl-CoA + Diphosphate (R01280, EC 6.2.1.3). Catalysed by long-chain-fatty-acid---CoA ligase: DESPIGER_0283, DESPIGER_1913.
- (Glc)3 (GlcNAc)2 (Man)9 (PP-Dol)1 + Protein asparagine <=> Dolichyl diphosphate + (Glc)3 (GlcNAc)2 (Man)9 (Asn)1. Protein asparagine + G00008 <=> Dolichyl diphosphate + G00009 (R05976, EC 2.4.99.18). Catalysed by dolichyl-diphosphooligosaccharide---protein glycosyltransferase: DESPIGER_1210.
- D-Ribose 5-phosphate + D-Glyceraldehyde 3-phosphate + L-Glutamine <=> Pyridoxal phosphate. D-Ribose 5-phosphate + D-Glyceraldehyde 3-phosphate + L-Glutamine <=> Pyridoxal phosphate + L-Glutamate + 3 H2O + Orthophosphate (R10089, EC 4.3.3.6). Catalysed by pyridoxal 5'-phosphate synthase pdxS subunit: DESPIGER_1230; pyridoxal 5'-phosphate synthase pdxT subunit: DESPIGER_1231, DESPIGER_1238.
- 2-Oxoadipate <=> Glutaryl-CoA. 2-Oxoadipate + CoA + NAD+ <=> Glutaryl-CoA + CO2 + NADH + H+ (R01933, EC 1.2.1.-). Catalysed by dihydrolipoyl dehydrogenase: DESPIGER_0511.
- Malonyl-[acyl-carrier protein] + Hexadecanoyl-[acp] <=> 3-Oxostearoyl-[acp]. Hexadecanoyl-[acp] + Malonyl-[acyl-carrier protein] <=> 3-Oxostearoyl-[acp] + Acyl-carrier protein + CO2 (R07762, EC 2.3.1.179). Catalysed by 3-oxoacyl-[acyl-carrier-protein] synthase II: DESPIGER_1072, DESPIGER_2402.
- 3-Oxostearoyl-[acp] <=> (3R)-3-Hydroxyoctadecanoyl-[acyl-carrier protein]. 3-Oxostearoyl-[acp] + NADPH + H+ <=> (3R)-3-Hydroxyoctadecanoyl-[acyl-carrier protein] + NADP+ (R07763, EC 1.1.1.100). Catalysed by 3-oxoacyl-[acyl-carrier protein] reductase: DESPIGER_1070, DESPIGER_2400.
- (3R)-3-Hydroxyoctadecanoyl-[acyl-carrier protein] <=> (2E)-Octadecenoyl-[acp]. (3R)-3-Hydroxyoctadecanoyl-[acyl-carrier protein] <=> (2E)-Octadecenoyl-[acp] + H2O (R07764, EC 2.3.1.-, 4.2.1.-). Catalysed by 3-hydroxyacyl-[acyl-carrier-protein] dehydratase: DESPIGER_2399, DESPIGER_2518.
- (2E)-Octadecenoyl-[acp] <=> Octadecanoyl-[acyl-carrier protein]. (2E)-Octadecenoyl-[acp] + NADH + H+ <=> Octadecanoyl-[acyl-carrier protein] + NAD+ (R07765, EC 1.3.1.9). Catalysed by enoyl-[acyl-carrier protein] reductase I: DESPIGER_0099.
- CoA <=> Acyl-carrier protein. CoA + Apo-[acyl-carrier protein] <=> Adenosine 3',5'-bisphosphate + Acyl-carrier protein (R01625, EC 2.7.8.-). Catalysed by 4'-phosphopantetheinyl transferase: DESPIGER_2625.
- Pantetheine 4'-phosphate <=> Dephospho-CoA. Dephospho-CoA + H2O <=> Pantetheine 4'-phosphate + AMP (R03036, EC 3.6.1.9). Catalysed by nucleoside triphosphate diphosphatase: DESPIGER_1200.
- 2,5-Dichloro-4-oxohex-2-enedioate <=> 2,5-Dichloro-carboxymethylenebut-2-en-4-olide. 2,5-Dichloro-carboxymethylenebut-2-en-4-olide + H2O <=> 2,5-Dichloro-4-oxohex-2-enedioate (R06835, EC 3.1.1.45). Catalysed by carboxymethylenebutenolidase: DESPIGER_0862.
- L-Glutamate <=> L-Glutamine. L-Glutamine + H2O <=> L-Glutamate + Ammonia (R00256, EC 3.5.1.2, 6.3.5.5). Catalysed by carbamoyl-phosphate synthase large subunit: DESPIGER_0997; carbamoyl-phosphate synthase small subunit: DESPIGER_0996; phosphoribosylformylglycinamidine synthase subunit PurQ / glutaminase: DESPIGER_0287.
- Glyoxylate <=> Glycolate. Glycolate + Acceptor <=> Glyoxylate + Reduced acceptor (R00476, EC 1.1.99.14). Catalysed by glycolate dehydrogenase FAD-linked subunit: DESPIGER_2283.
- Methylphosphonate <=> alpha-D-Ribose 1-methylphosphonate 5-triphosphate. ATP + Methylphosphonate <=> alpha-D-Ribose 1-methylphosphonate 5-triphosphate + Adenine (R10185, EC 2.7.8.37). Catalysed by alpha-D-ribose 1-methylphosphonate 5-triphosphate synthase subunit PhnG: DESPIGER_0627.
- (S)-Lactate <=> (R)-Lactate (R01450, EC 5.1.2.1). Catalysed by lactate racemase: DESPIGER_1041.
- 2-Hydroxyethanesulfonate <=> Acetaldehyde. 2-Hydroxyethanesulfonate <=> Acetaldehyde + Sulfite (R12763, EC 4.4.1.38). Catalysed by isethionate sulfite-lyase: DESPIGER_1590; isethionate sulfite-lyase activating enzyme: DESPIGER_1589.
- Glyoxylate <=> Glycolate. Glycolate + NAD+ <=> Glyoxylate + NADH + H+ (R00717, EC 1.1.1.29). Catalysed by glycerate dehydrogenase: DESPIGER_1468.
- 2-Oxoglutarate <=> Succinyl-CoA. 2-Oxoglutarate + CoA + NAD+ <=> Succinyl-CoA + CO2 + NADH + H+ (R08549, EC 1.2.1.105). Catalysed by dihydrolipoyl dehydrogenase: DESPIGER_0511.
- D-Glutamate <=> D-Glutamine. D-Glutamine + H2O <=> D-Glutamate + Ammonia (R01579, EC 3.5.1.2). Catalysed by phosphoribosylformylglycinamidine synthase subunit PurQ / glutaminase: DESPIGER_0287.
- 2-Phenylacetamide <=> Phenylacetic acid. 2-Phenylacetamide + H2O <=> Phenylacetic acid + Ammonia (R02540, EC 3.5.1.4). Catalysed by amidase: DESPIGER_0871.
- 6-Deoxy-5-ketofructose 1-phosphate <=> 2-Amino-3,7-dideoxy-D-threo-hept-6-ulosonic acid. L-Aspartate 4-semialdehyde + 6-Deoxy-5-ketofructose 1-phosphate <=> 2-Amino-3,7-dideoxy-D-threo-hept-6-ulosonic acid + Hydroxypyruvaldehyde phosphate (R08568, EC 2.2.1.10). Catalysed by fructose-bisphosphate aldolase / 2-amino-3,7-dideoxy-D-threo-hept-6-ulosonate synthase: DESPIGER_2218.
- 2-Amino-3,7-dideoxy-D-threo-hept-6-ulosonic acid <=> 3-Dehydroquinate. 2-Amino-3,7-dideoxy-D-threo-hept-6-ulosonic acid + H2O + NAD+ <=> 3-Dehydroquinate + Ammonia + NADH + H+ (R08569, EC 1.4.1.24). Catalysed by 3-dehydroquinate synthase II: DESPIGER_2217.
- GTP <=> GMP. GTP + H2O <=> GMP + Diphosphate (R00426, EC 3.6.1.9). Catalysed by nucleoside triphosphate diphosphatase: DESPIGER_1200.
- GTP <=> 3',5'-Cyclic GMP. GTP <=> 3',5'-Cyclic GMP + Diphosphate (R00434, EC 4.6.1.1). Catalysed by adenylate cyclase, class 2: DESPIGER_0601.
- Xanthosine 5'-phosphate <=> Xanthosine. Xanthosine 5'-phosphate + H2O <=> Xanthosine + Orthophosphate (R02719, EC 3.1.3.5). Catalysed by 5'/3'-nucleotidase: DESPIGER_1837; 5'-nucleotidase / UDP-sugar diphosphatase: DESPIGER_0421.
- Xanthosine <=> Xanthine. Xanthosine + Orthophosphate <=> Xanthine + alpha-D-Ribose 1-phosphate (R02297, EC 2.4.2.1). Catalysed by purine-nucleoside phosphorylase: DESPIGER_2180.
- dGTP <=> Deoxyguanosine. dGTP + H2O <=> Deoxyguanosine + Triphosphate (R01856, EC 3.1.5.1). Catalysed by dGTPase: DESPIGER_0013.
- Deoxyguanosine <=> dGMP. dGMP + H2O <=> Deoxyguanosine + Orthophosphate (R01968, EC 3.1.3.5). Catalysed by 5'/3'-nucleotidase: DESPIGER_1837; 5'-nucleotidase / UDP-sugar diphosphatase: DESPIGER_0421.
- Deoxyguanosine <=> Guanine. Deoxyguanosine + Orthophosphate <=> Guanine + 2-Deoxy-D-ribose 1-phosphate (R01969, EC 2.4.2.1). Catalysed by purine-nucleoside phosphorylase: DESPIGER_2180.
- GTP <=> dGTP. GTP + Formate <=> dGTP + CO2 + H2O (R11633, EC 1.1.98.6). Catalysed by ribonucleoside-triphosphate reductase (formate): DESPIGER_1040.
- AMP <=> Adenosine. ATP + Adenosine <=> ADP + AMP (R00185, EC 2.7.1.20). Catalysed by adenosine kinase: DESPIGER_1658.
- Adenosine <=> Adenine. Adenosine + Orthophosphate <=> Adenine + alpha-D-Ribose 1-phosphate (R01561, EC 2.4.2.1). Catalysed by purine-nucleoside phosphorylase: DESPIGER_2180.
- ATP <=> AMP. ATP + H2O <=> AMP + Diphosphate (R00087, EC 3.6.1.9). Catalysed by nucleoside triphosphate diphosphatase: DESPIGER_1200.
- ATP <=> 3',5'-Cyclic AMP. ATP <=> 3',5'-Cyclic AMP + Diphosphate (R00089, EC 4.6.1.1). Catalysed by adenylate cyclase, class 2: DESPIGER_0601.
- dADP <=> dAMP. ATP + dAMP <=> ADP + dADP (R01547, EC 2.7.4.3). Catalysed by adenylate kinase: DESPIGER_1256.
- dAMP <=> Deoxyadenosine. dAMP + H2O <=> Deoxyadenosine + Orthophosphate (R02088, EC 3.1.3.5). Catalysed by 5'/3'-nucleotidase: DESPIGER_1837; 5'-nucleotidase / UDP-sugar diphosphatase: DESPIGER_0421.
- Deoxyadenosine <=> Adenine. Deoxyadenosine + Orthophosphate <=> Adenine + 2-Deoxy-D-ribose 1-phosphate (R02557, EC 2.4.2.1). Catalysed by purine-nucleoside phosphorylase: DESPIGER_2180.
- ATP <=> dATP. ATP + Formate <=> dATP + CO2 + H2O (R11634, EC 1.1.98.6). Catalysed by ribonucleoside-triphosphate reductase (formate): DESPIGER_1040.
- Hypoxanthine <=> Deoxyinosine. Deoxyinosine + Orthophosphate <=> Hypoxanthine + 2-Deoxy-D-ribose 1-phosphate (R02748, EC 2.4.2.1). Catalysed by purine-nucleoside phosphorylase: DESPIGER_2180.
- D-Fructose 1-phosphate <=> Glycerone phosphate. D-Fructose 1-phosphate <=> Glycerone phosphate + D-Glyceraldehyde (R02568, EC 4.1.2.13). Catalysed by fructose-bisphosphate aldolase / 2-amino-3,7-dideoxy-D-threo-hept-6-ulosonate synthase: DESPIGER_2218.
- beta-D-Glucose <=> beta-D-Glucose 6-phosphate. ATP + beta-D-Glucose <=> ADP + beta-D-Glucose 6-phosphate (R01600, EC 2.7.1.2). Catalysed by glucokinase: DESPIGER_0852.
- CTP <=> CMP. CTP + H2O <=> CMP + Diphosphate (R00515, EC 3.6.1.9, 3.6.1.-). Catalysed by nucleoside triphosphate diphosphatase: DESPIGER_1200; nucleoside triphosphate pyrophosphatase: DESPIGER_1296.
- CMP <=> Cytidine. CMP + H2O <=> Cytidine + Orthophosphate (R00511, EC 3.1.3.5). Catalysed by 5'/3'-nucleotidase: DESPIGER_1837; 5'-nucleotidase / UDP-sugar diphosphatase: DESPIGER_0421.
- CDP <=> CMP. ATP + CMP <=> ADP + CDP (R00512, EC 2.7.4.25). Catalysed by CMP/dCMP kinase: DESPIGER_1441.
- dUDP <=> dUMP. ATP + dUMP <=> ADP + dUDP (R02098, EC 2.7.4.9). Catalysed by dTMP kinase: DESPIGER_1835.
- dUMP <=> dCMP. dCMP + H2O <=> dUMP + Ammonia (R01663, EC 3.5.4.12). Catalysed by dCMP deaminase: DESPIGER_1074.
- dUTP <=> UTP. UTP + Formate <=> dUTP + CO2 + H2O (R11635, EC 1.1.98.6). Catalysed by ribonucleoside-triphosphate reductase (formate): DESPIGER_1040.
- CTP <=> dCTP. CTP + Formate <=> dCTP + CO2 + H2O (R11636, EC 1.1.98.6). Catalysed by ribonucleoside-triphosphate reductase (formate): DESPIGER_1040.
- L-Serine <=> Dehydroalanine. L-Serine <=> Dehydroalanine + H2O (R00590, EC 4.3.1.17). Catalysed by L-serine dehydratase: DESPIGER_1649.
- UMP <=> UTP. UTP + H2O <=> UMP + Diphosphate (R00662, EC 3.6.1.9, 3.6.1.-). Catalysed by nucleoside triphosphate diphosphatase: DESPIGER_1200; nucleoside triphosphate pyrophosphatase: DESPIGER_1296.
- UMP <=> Uridine. UMP + H2O <=> Uridine + Orthophosphate (R00963, EC 3.1.3.5). Catalysed by 5'/3'-nucleotidase: DESPIGER_1837; 5'-nucleotidase / UDP-sugar diphosphatase: DESPIGER_0421.
- UMP <=> Uracil. UMP + Diphosphate <=> Uracil + 5-Phospho-alpha-D-ribose 1-diphosphate (R00966, EC 2.4.2.9). Catalysed by uracil phosphoribosyltransferase: DESPIGER_0848; pyrimidine operon attenuation protein / uracil phosphoribosyltransferase: DESPIGER_0335.
- Riboflavin <=> FMN. FMN + H2O <=> Riboflavin + Orthophosphate (R00548, EC 3.1.3.2). Catalysed by 4-phytase / acid phosphatase: DESPIGER_0144.
- Thiamin diphosphate <=> Thiamin triphosphate. Thiamin diphosphate + ADP <=> Thiamin triphosphate + AMP (R11319, EC 2.7.4.3). Catalysed by adenylate kinase: DESPIGER_1256.
- UDP-N-acetylmuramoyl-L-alanyl-D-glutamyl-6-carboxy-L-lysyl-D-alanyl-D-alanine <=> Undecaprenyl-diphospho-N-acetylmuramoyl-L-alanyl-D-glutamyl-meso-2,6-diaminopimeloyl-D-alanyl-D-alanine. UDP-N-acetylmuramoyl-L-alanyl-D-glutamyl-6-carboxy-L-lysyl-D-alanyl-D-alanine + di-trans,poly-cis-Undecaprenyl phosphate <=> UMP + Undecaprenyl-diphospho-N-acetylmuramoyl-L-alanyl-D-glutamyl-meso-2,6-diaminopimeloyl-D-alanyl-D-alanine (R05630, EC 2.7.8.13). Catalysed by phospho-N-acetylmuramoyl-pentapeptide-transferase: DESPIGER_0908.
- UDP-glucose <=> D-Glucose 1-phosphate. UDP-glucose + H2O <=> UMP + D-Glucose 1-phosphate (R00287, EC 3.6.1.9). Catalysed by nucleoside triphosphate diphosphatase: DESPIGER_1200.
- (Indol-3-yl)acetamide <=> Indole-3-acetate. (Indol-3-yl)acetamide + H2O <=> Indole-3-acetate + Ammonia (R03096, EC 3.5.1.4). Catalysed by amidase: DESPIGER_0871.
- 3-Hydroxyanthranilate <=> Cinnavalininate. 2 3-Hydroxyanthranilate + 4 Oxygen <=> Cinnavalininate + 2 Superoxide + 2 Hydrogen peroxide + 2 H+ (R02670, EC 1.11.1.6). Catalysed by catalase: DESPIGER_2581.
- Nicotinate D-ribonucleotide <=> Deamino-NAD+. Deamino-NAD+ + H2O <=> AMP + Nicotinate D-ribonucleotide (R03004, EC 3.6.1.9). Catalysed by nucleoside triphosphate diphosphatase: DESPIGER_1200.
- Nicotinate D-ribonucleotide <=> Nicotinate D-ribonucleoside. Nicotinate D-ribonucleotide + H2O <=> Nicotinate D-ribonucleoside + Orthophosphate (R03346, EC 3.1.3.5). Catalysed by 5'/3'-nucleotidase: DESPIGER_1837; 5'-nucleotidase / UDP-sugar diphosphatase: DESPIGER_0421.
- Nicotinate D-ribonucleoside <=> Nicotinate. Nicotinate D-ribonucleoside + Orthophosphate <=> Nicotinate + alpha-D-Ribose 1-phosphate + H+ (R02295, EC 2.4.2.1). Catalysed by purine-nucleoside phosphorylase: DESPIGER_2180.
- dCDP <=> dCMP. ATP + dCMP <=> ADP + dCDP (R01665, EC 2.7.4.25). Catalysed by CMP/dCMP kinase: DESPIGER_1441.
- Formylmethanofuran <=> Formate. Formylmethanofuran + H2O <=> Formate + Methanofuran (R08060, EC 1.2.7.12). Catalysed by formylmethanofuran dehydrogenase subunit E: DESPIGER_0735.
- Formate <=> CO2. Formate + NAD+ <=> H+ + CO2 + NADH (R00519, EC 1.17.1.9). Catalysed by formate dehydrogenase iron-sulfur subunit: DESPIGER_0738, DESPIGER_2158.
- 4-Guanidinobutanamide <=> 4-Guanidinobutanoate. 4-Guanidinobutanamide + H2O <=> 4-Guanidinobutanoate + Ammonia (R03180, EC 3.5.1.4). Catalysed by amidase: DESPIGER_0871.
- Indole <=> L-Tryptophan. L-Serine + Indole <=> L-Tryptophan + H2O (R00674, EC 4.2.1.20). Catalysed by tryptophan synthase alpha chain: DESPIGER_0494.
- O-Phospho-L-serine <=> L-Cysteine. O-Phospho-L-serine + Hydrogen sulfide <=> L-Cysteine + Orthophosphate (R07274, EC 2.5.1.47). Catalysed by cysteine synthase: DESPIGER_1687.
- dTTP <=> dTMP. dTTP + H2O <=> dTMP + Diphosphate (R11323, EC 3.6.1.9, 3.6.1.-). Catalysed by nucleoside triphosphate diphosphatase: DESPIGER_1200; nucleoside triphosphate pyrophosphatase: DESPIGER_1296.
- Thymidine <=> dTMP. dTMP + H2O <=> Thymidine + Orthophosphate (R01569, EC 3.1.3.5). Catalysed by 5'/3'-nucleotidase: DESPIGER_1837; 5'-nucleotidase / UDP-sugar diphosphatase: DESPIGER_0421.
- HCO3- <=> CO2. HCO3- + H+ <=> CO2 + H2O (R10092, EC 4.2.1.1). Catalysed by carbonic anhydrase: DESPIGER_2124.
- Starch <=> Dextrin. Starch <=> Dextrin + Maltose (R02112, EC 3.2.1.1). Catalysed by alpha-amylase: DESPIGER_0837.
- Maltodextrin <=> Maltose. Maltodextrin + H2O <=> Maltose (R11262, EC 3.2.1.1). Catalysed by alpha-amylase: DESPIGER_0837.
- Reduced FMN <=> Prenylated FMNH2. Dimethylallyl phosphate + Reduced FMN <=> Prenylated FMNH2 + Orthophosphate (R11225, EC 2.5.1.129). Catalysed by flavin prenyltransferase: DESPIGER_0993, DESPIGER_1186.
- Trimethylamine <=> Betaine. Acetyl phosphate + Trimethylamine + Thioredoxin disulfide + H2O <=> Betaine + Orthophosphate + Thioredoxin (R07228, EC 1.21.4.4). Catalysed by glycine/sarcosine/betaine reductase complex component A: DESPIGER_2436, DESPIGER_2445; glycine/sarcosine/betaine reductase complex component C subunit alpha: DESPIGER_2443; glycine/sarcosine/betaine reductase complex component C subunit beta: DESPIGER_2442.
- N1-[(S)-3-amino-3-carboxypropyl]agmatine <=> N1-(3-Aminopropyl)agmatine. N1-[(S)-3-amino-3-carboxypropyl]agmatine <=> N1-(3-Aminopropyl)agmatine + CO2 (R13284, EC 4.1.1.127). Catalysed by carboxyaminopropylagmatine decarboxylase: DESPIGER_1922.
- 3'-Phosphoadenylyl sulfate <=> Adenylyl sulfate. 3'-Phosphoadenylyl sulfate + H2O <=> Adenylyl sulfate + Orthophosphate (R00508, EC 3.1.3.7). Catalysed by bifunctional oligoribonuclease and PAP phosphatase NrnA: DESPIGER_1714.
- sn-Glycerol 3-phosphate <=> Glycerone phosphate. sn-Glycerol 3-phosphate + FAD <=> Glycerone phosphate + FADH2 (R00848, EC 1.1.5.3). Catalysed by glycerol-3-phosphate dehydrogenase subunit C: DESPIGER_0673.
- Phytic acid <=> Inositol 1,2,3,5,6-pentakisphosphate. Phytic acid + H2O <=> Inositol 1,2,3,5,6-pentakisphosphate + Orthophosphate (R03372, EC 3.1.3.26). Catalysed by 4-phytase / acid phosphatase: DESPIGER_0144.
- Ethanolamine <=> Acetaldehyde. Ethanolamine <=> Acetaldehyde + Ammonia (R00749, EC 4.3.1.7). Catalysed by ethanolamine ammonia-lyase small subunit: DESPIGER_1262.
- Cardiolipin <=> Phosphatidylglycerol. 2 Phosphatidylglycerol <=> Cardiolipin + Glycerol (R07390, EC 2.7.8.-). Catalysed by cardiolipin synthase A/B: DESPIGER_1777.
- D-Glucose 6-phosphate <=> D-Glucose. ATP + D-Glucose <=> ADP + D-Glucose 6-phosphate (R00299, EC 2.7.1.2). Catalysed by glucokinase: DESPIGER_0852.
- Cys-Gly <=> Glycine + L-Cysteine. Cys-Gly + H2O <=> L-Cysteine + Glycine (R00899, EC 3.4.11.1). Catalysed by leucyl aminopeptidase: DESPIGER_2026.
- R-S-Cysteinylglycine <=> S-Substituted L-cysteine. R-S-Cysteinylglycine + H2O <=> S-Substituted L-cysteine + Glycine (R04951, EC 3.4.11.1). Catalysed by leucyl aminopeptidase: DESPIGER_2026.
- L-Fuculose 1-phosphate <=> Glycerone phosphate. L-Fuculose 1-phosphate <=> Glycerone phosphate + (S)-Lactaldehyde (R02262, EC 4.1.2.17). Catalysed by L-fuculose-phosphate aldolase: DESPIGER_1677.
- ITP <=> IMP. ITP + H2O <=> IMP + Diphosphate (R00720, EC 3.6.1.66, 3.6.1.8). Catalysed by nucleoside triphosphate diphosphatase: DESPIGER_1200.
- ITP <=> IDP. ATP + IDP <=> ADP + ITP (R00722, EC 2.7.4.6). Catalysed by nucleoside-diphosphate kinase: DESPIGER_0707.
- Acyl-[acyl-carrier protein] <=> trans-2,3-Dehydroacyl-[acyl-carrier protein]. Acyl-[acyl-carrier protein] + NADP+ <=> trans-2,3-Dehydroacyl-[acyl-carrier protein] + NADPH + H+ (R01404, EC 1.3.1.10). Catalysed by enoyl-[acyl-carrier protein] reductase I: DESPIGER_0099.
- Deoxycytidine <=> dCMP. dCMP + H2O <=> Deoxycytidine + Orthophosphate (R01664, EC 3.1.3.5). Catalysed by 5'/3'-nucleotidase: DESPIGER_1837; 5'-nucleotidase / UDP-sugar diphosphatase: DESPIGER_0421.
- Nicotinamide-beta-riboside <=> Nicotinamide. Nicotinamide-beta-riboside + Orthophosphate <=> Nicotinamide + alpha-D-Ribose 1-phosphate (R02294, EC 2.4.2.1). Catalysed by purine-nucleoside phosphorylase: DESPIGER_2180.
- Nicotinamide-beta-riboside <=> Nicotinamide D-ribonucleotide. Nicotinamide D-ribonucleotide + H2O <=> Nicotinamide-beta-riboside + Orthophosphate (R02323, EC 3.1.3.5). Catalysed by 5'/3'-nucleotidase: DESPIGER_1837; 5'-nucleotidase / UDP-sugar diphosphatase: DESPIGER_0421.
- Nicotinamide D-ribonucleotide <=> NAD+. NAD+ + H2O <=> AMP + Nicotinamide D-ribonucleotide (R00103, EC 3.6.1.9). Catalysed by nucleoside triphosphate diphosphatase: DESPIGER_1200.
- Deoxyuridine <=> dUMP. dUMP + H2O <=> Deoxyuridine + Orthophosphate (R02102, EC 3.1.3.5). Catalysed by 5'/3'-nucleotidase: DESPIGER_1837; 5'-nucleotidase / UDP-sugar diphosphatase: DESPIGER_0421.
- Deoxyuridine <=> Uracil. Deoxyuridine + Orthophosphate <=> Uracil + 2-Deoxy-D-ribose 1-phosphate (R02484, EC 2.4.2.1). Catalysed by purine-nucleoside phosphorylase: DESPIGER_2180.
- 3-Oxoacyl-[acyl-carrier protein] <=> (3R)-3-Hydroxyacyl-[acyl-carrier protein]. (3R)-3-Hydroxyacyl-[acyl-carrier protein] + NADP+ <=> 3-Oxoacyl-[acyl-carrier protein] + NADPH + H+ (R02767, EC 1.1.1.100). Catalysed by 3-oxoacyl-[acyl-carrier protein] reductase: DESPIGER_1070, DESPIGER_2400.
- (3R)-3-Hydroxyacyl-[acyl-carrier protein] <=> trans-2,3-Dehydroacyl-[acyl-carrier protein]. (3R)-3-Hydroxyacyl-[acyl-carrier protein] <=> trans-2,3-Dehydroacyl-[acyl-carrier protein] + H2O (R10208, EC 4.2.1.59). Catalysed by 3-hydroxyacyl-[acyl-carrier-protein] dehydratase: DESPIGER_2399, DESPIGER_2518.
- UDPMurNAc(oyl-L-Ala-D-gamma-Glu-L-Lys-D-Ala-D-Ala) <=> MurAc(oyl-L-Ala-D-gamma-Glu-L-Lys-D-Ala-D-Ala)-diphospho-undecaprenol. UDPMurNAc(oyl-L-Ala-D-gamma-Glu-L-Lys-D-Ala-D-Ala) + di-trans,poly-cis-Undecaprenyl phosphate <=> UMP + MurAc(oyl-L-Ala-D-gamma-Glu-L-Lys-D-Ala-D-Ala)-diphospho-undecaprenol (R05629, EC 2.7.8.13). Catalysed by phospho-N-acetylmuramoyl-pentapeptide-transferase: DESPIGER_0908.
- UDP-N-acetylmuramoyl-L-alanine <=> UDP-N-acetylmuramate. ATP + UDP-N-acetylmuramate + L-Alanine <=> ADP + Orthophosphate + UDP-N-acetylmuramoyl-L-alanine (R03193, EC 6.3.2.8). Catalysed by UDP-N-acetylmuramate--alanine ligase: DESPIGER_0904.
- 2-Carboxy-2,5-dihydro-5-oxofuran-2-acetate <=> 2-Oxo-2,3-dihydrofuran-5-acetate. 2-Carboxy-2,5-dihydro-5-oxofuran-2-acetate <=> 2-Oxo-2,3-dihydrofuran-5-acetate + CO2 (R03470, EC 4.1.1.44). Catalysed by 4-carboxymuconolactone decarboxylase: DESPIGER_0516, DESPIGER_1168.
- 3'-AMP <=> Adenosine. 3'-AMP + H2O <=> Adenosine + Orthophosphate (R01562, EC 3.1.3.6). Catalysed by 5'/3'-nucleotidase: DESPIGER_1837.
- 3'-UMP <=> Uridine. 3'-UMP + H2O <=> Uridine + Orthophosphate (R01877, EC 3.1.3.6). Catalysed by 5'/3'-nucleotidase: DESPIGER_1837.
- Carbamate <=> Carbamoyl phosphate. ATP + Carbamate <=> ADP + Carbamoyl phosphate (R01395, EC 6.3.5.5). Catalysed by carbamoyl-phosphate synthase large subunit: DESPIGER_0997; carbamoyl-phosphate synthase small subunit: DESPIGER_0996.
- Hydrogen selenide <=> Selenophosphoric acid. ATP + Hydrogen selenide + H2O <=> AMP + Selenophosphoric acid + Orthophosphate (R03595, EC 2.7.9.3). Catalysed by selenide, water dikinase: DESPIGER_2571.
- Selenophosphoric acid <=> L-Selenocysteinyl-tRNA(Sec). L-Seryl-tRNA(Sec) + Selenophosphoric acid <=> L-Selenocysteinyl-tRNA(Sec) + Orthophosphate (R08219, EC 2.9.1.1). Catalysed by L-seryl-tRNA(Ser) seleniumtransferase: DESPIGER_0007.
- Glutaminyl-tRNA <=> L-Glutamine. ATP + L-Glutamine + tRNA(Gln) <=> AMP + Diphosphate + Glutaminyl-tRNA (R03652, EC 6.1.1.18). Catalysed by glutaminyl-tRNA synthetase: DESPIGER_2092.
- Glutaminyl-tRNA <=> L-Glutamyl-tRNA(Gln). Glutaminyl-tRNA + L-Glutamate + Orthophosphate + ADP <=> L-Glutamyl-tRNA(Gln) + L-Glutamine + ATP + H2O (R03905, EC 6.3.5.7). Catalysed by aspartyl-tRNA(Asn)/glutamyl-tRNA(Gln) amidotransferase subunit B: DESPIGER_0656.
- 3'-CMP <=> Cytidine. 3'-CMP + H2O <=> Cytidine + Orthophosphate (R02370, EC 3.1.3.6). Catalysed by 5'/3'-nucleotidase: DESPIGER_1837.
- L-Selenomethionine <=> Selenomethionyl-tRNA(Met). ATP + L-Selenomethionine + tRNA(Met) <=> AMP + Diphosphate + Selenomethionyl-tRNA(Met) (R04773, EC 6.1.1.10). Catalysed by methionyl-tRNA synthetase: DESPIGER_0305.
- Guanosine 3'-phosphate <=> Guanosine. Guanosine 3'-phosphate + H2O <=> Guanosine + Orthophosphate (R02148, EC 3.1.3.6). Catalysed by 5'/3'-nucleotidase: DESPIGER_1837.
- cis-2-Chloro-4-carboxymethylenebut-2-en-1,4-olide <=> 2-Chloromaleylacetate. cis-2-Chloro-4-carboxymethylenebut-2-en-1,4-olide + H2O <=> 2-Chloromaleylacetate (R05511, EC 3.1.1.45). Catalysed by carboxymethylenebutenolidase: DESPIGER_0862.
- 4-Fluoromuconolactone <=> 2-Maleylacetate. 4-Fluoromuconolactone + H2O <=> 2-Maleylacetate + Hydrofluoric acid (R08121, EC 3.1.1.45). Catalysed by carboxymethylenebutenolidase: DESPIGER_0862.
- (S)-2-Aminobutanoate <=> 2-Oxobutanoate. (S)-2-Aminobutanoate + 2-Oxoglutarate <=> 2-Oxobutanoate + L-Glutamate (R10991, EC 2.6.1.42). Catalysed by branched-chain amino acid aminotransferase: DESPIGER_2015.
- Acyl-[acyl-carrier protein] + Malonyl-[acyl-carrier protein] <=> 3-Oxoacyl-[acyl-carrier protein] + CO2 + Acyl-carrier protein (R02768, EC 2.3.1.179). Catalysed by 3-oxoacyl-[acyl-carrier-protein] synthase II: DESPIGER_1072, DESPIGER_2402.

## Other genes on the map
- DESPIGER_2045: ATP synthase F0 sector subunit a [K02108]
- DESPIGER_1998: ATP synthase epsilon chain [K02114]

## Modules complete in this genome
- Lysine biosynthesis, DAP dehydrogenase pathway, aspartate => lysine (M00526)
- Lysine biosynthesis, DAP aminotransferase pathway, aspartate => lysine (M00527)
- Valine/isoleucine biosynthesis, pyruvate => valine / 2-oxobutanoate => isoleucine (M00019)
- Cysteine biosynthesis, serine => cysteine (M00021)
- Tryptophan biosynthesis, chorismate => tryptophan (M00023)
- Ornithine biosynthesis, glutamate => ornithine (M00028)
- Adenine ribonucleotide biosynthesis, IMP => ADP,ATP (M00049)
- Pyrimidine ribonucleotide biosynthesis, UMP => UDP/UTP,CDP/CTP (M00052)
- beta-Oxidation, acyl-CoA synthesis (M00086)
- Glycolysis, core module involving three-carbon compounds (M00002)
- Glycolysis (Embden-Meyerhof pathway), glucose => pyruvate (M00001)
- UDP-Glc biosynthesis, Glc => UDP-Glc (M00549)
- Isoleucine biosynthesis, threonine => 2-oxobutanoate => isoleucine (M00570)
- F-type ATPase, prokaryotes and chloroplasts (M00157)
- Leucine biosynthesis, 2-oxoisovalerate => 2-oxoisocaproate (M00432)
- Fatty acid biosynthesis, elongation (M00083)
- Pyruvate oxidation, pyruvate => acetyl-CoA (M00307)
- Heme biosynthesis, archaea, siroheme => heme (M00847)
- dTDP-L-Rha biosynthesis, Glc-1P => dTDP-L-Rha (M00793)
- UDP-GlcNAc biosynthesis, prokaryotes, Fru-6P => UDP-GlcNAc (M00909)
- Pyridoxal phosphate biosynthesis, R5P + glyceraldehyde-3P + glutamine => pyridoxal-P (M00916)
- PreQ1 biosynthesis, GTP => 7-Aminomethyl-7-deazaguanine (M00988)
- UDP-GlcA/GalA biosynthesis, UDP-Glc => UDP-GlcA => UDP-GalA (M00999)

## Related pathways
- Glycolysis / Gluconeogenesis; Citrate cycle (TCA cycle); Pentose phosphate pathway; Pentose and glucuronate interconversions; Fructose and mannose metabolism; Galactose metabolism; Ascorbate and aldarate metabolism; Fatty acid biosynthesis; Fatty acid degradation; Ubiquinone and other terpenoid-quinone biosynthesis; Oxidative phosphorylation; Arginine biosynthesis; Purine metabolism; Pyrimidine metabolism; Alanine, aspartate and glutamate metabolism; Glycine, serine and threonine metabolism; Monobactam biosynthesis; Cysteine and methionine metabolism; Valine, leucine and isoleucine degradation; Valine, leucine and isoleucine biosynthesis; Lysine biosynthesis; Lysine degradation; Arginine and proline metabolism; Carbapenem biosynthesis; Histidine metabolism; Tyrosine metabolism; Phenylalanine metabolism; Chlorocyclohexane and chlorobenzene degradation; Benzoate degradation; Fluorobenzoate degradation; Tryptophan metabolism; Phenylalanine, tyrosine and tryptophan biosynthesis; Novobiocin biosynthesis; beta-Alanine metabolism; Taurine and hypotaurine metabolism; Phosphonate and phosphinate metabolism; Selenocompound metabolism; Cyanoamino acid metabolism; D-Amino acid metabolism; Glutathione metabolism; Starch and sucrose metabolism; Amino sugar and nucleotide sugar metabolism; Streptomycin biosynthesis; Polyketide sugar unit biosynthesis; Acarbose and validamycin biosynthesis; Lipopolysaccharide biosynthesis; O-Antigen nucleotide sugar biosynthesis; Exopolysaccharide biosynthesis; Peptidoglycan biosynthesis; Teichoic acid biosynthesis; Glycerolipid metabolism; Inositol phosphate metabolism; Glycerophospholipid metabolism; Pyruvate metabolism; Toluene degradation; Chloroalkane and chloroalkene degradation; Naphthalene degradation; Aminobenzoate degradation; Glyoxylate and dicarboxylate metabolism; Nitrotoluene degradation; Propanoate metabolism; Styrene degradation; Butanoate metabolism; C5-Branched dibasic acid metabolism; One carbon pool by folate; Methane metabolism; Carbon fixation by Calvin cycle; Other carbon fixation pathways; Thiamine metabolism; Riboflavin metabolism; Vitamin B6 metabolism; Nicotinate and nicotinamide metabolism; Pantothenate and CoA biosynthesis; Biotin metabolism; Lipoic acid metabolism; Folate biosynthesis; Porphyrin metabolism; Terpenoid backbone biosynthesis; Nitrogen metabolism; Sulfur metabolism; Degradation of flavonoids; Biosynthesis of vancomycin group antibiotics
